EMBL GEMs Granulicatella adiacens ATCC 49175: Citric Acid Cycle
Organism: Granulicatella adiacens ATCC 49175
4 reactions and 3 genes.
The model file names no subsystems; reactions are grouped by the subsystem or pathway that their identifiers have in BiGG, VMH, KEGG or MetaCyc, so a group may be only a fragment of its pathway.

reaction | equation | compartment | EC | gene rule | PMID
Citrate lyase | Citrate -> Acetate + Oxaloacetate | cytosol | 4.1.3.6 | citF [WP_005607854_1] and citE [WP_005607857_1] and citD [WP_005607859_1] | -
Fumarase | Fumarate + H2O <-> L-Malate | cytosol | 4.2.1.2 | - | -
Succinate dehydrogenase | FADH2 + Fumarate -> FAD + Succinate | cytosol | 1.3.5.1 | - | -
Succinyl-CoA synthetase (ADP-forming) | ATP + CoA + Succinate <-> ADP + Phosphate + Succinyl-CoA | cytosol | 6.2.1.5 | - | -